Methionine and cysteine metabolism in Enterococcus faecalis 7330245 2
Subsystem of AGORA2 Enterococcus faecalis 7330245 2, a genome-scale metabolic model of Enterococcus faecalis 7330245 2, version 2.01. It holds 12 reactions and 17 genes.

1. S-adenosylhomocysteine nucleosidase reversible, EC 3.2.2.9
   S-Adenosyl-L-homocysteine + H2O ⇌ Adenine + S-Ribosyl-L-homocysteine  (cytosol)
   Genes: Q9U_RS15505 and Q9U_RS15505

2. S-ribosylhomocysteine cleavage enzyme, EC 4.4.1.21
   S-Ribosyl-L-homocysteine → 4,5-dihydroxy-2,3-pentanedione + L-homocysteine  (cytosol)
   Genes: Q9U_RS09685

3. Cystathionine Beta-Synthase, EC 4.2.1.22
   L-homocysteine + L-serine → L-cystathionine + H2O  (cytosol)
   Genes: 1151200.3.1589_5.peg or 1151200.3.268_8.peg

4. Cystathionine G-Lyase, EC 4.4.1.1
   L-cystathionine + H2O → 2-Oxobutanoate + L-cysteine + Ammonium  (cytosol)
   Genes: Q9U_RS05230

5. Cysteine Desulfhydrase, EC 4.4.1.1
   L-cysteine + H2O → Hydrogen sulfide + Ammonium + Pyruvate  (cytosol)
   Genes: Q9U_RS05230 or (Q9U_RS16225 or Q9U_RS18285)

6. cysteine synthase, EC 2.5.1.47
   O-Acetyl-L-serine + Hydrogen sulfide → Acetate + L-cysteine + H+  (cytosol)
   Genes: 1151200.3.1589_5.peg or 1151200.3.268_8.peg

7. cysteine synthase (Thiosulfate), EC 2.5.1.47
   O-Acetyl-L-serine + Reduced thioredoxin + thiosulfate(2-) ⇌ Acetate + L-cysteine + H+ + Sulfite + Oxidized thioredoxin  (cytosol)
   Genes: Q9U_RS11420

8. L-methionine-S-oxide reductase, reversible, EC 1.8.4.13, 1.8.4.14
   L-Methionine Sulfoxide + Reduced thioredoxin ⇌ H2O + L-methionine + Oxidized thioredoxin  (cytosol)
   Genes: Q9U_RS11870

9. Methionine Adenosyltransferase, EC 2.5.1.6
   ATP + H2O + L-methionine → S-Adenosyl-L-methionine + phosphate + Diphosphate  (cytosol)
   Genes: Q9U_RS06880

10. cystathionine b-lyase, EC 4.4.1.8
   L-cystathionine + H2O → L-homocysteine + Ammonium + Pyruvate  (cytosol)
   Genes: 1151200.3.2539_18.peg

11. Serine acetyltransferase (EC 2.3.1.30)
   Acetyl-CoA + L-serine → O-Acetyl-L-serine + CoA  (cytosol)
   Genes: 1151200.3.1203_3.peg or 1151200.3.84_1.peg

12. L-Serine Ammonia-Lyase Ec:4.3.1.17
   L-serine → Ammonium + Pyruvate  (cytosol)
   Genes: (Q9U_RS04415 or Q9U_RS15630) and (Q9U_RS04410 or Q9U_RS15625)

Genes: Q9U_RS15505, Q9U_RS05230, Q9U_RS16225, Q9U_RS18285, 1151200.3.1589_5.peg, 1151200.3.268_8.peg, Q9U_RS11420, 1151200.3.2539_18.peg, Q9U_RS06880, Q9U_RS11870, Q9U_RS09685, 1151200.3.1203_3.peg, 1151200.3.84_1.peg, Q9U_RS04415, Q9U_RS15630, Q9U_RS04410, Q9U_RS15625